One subsystem of BiGGr 562_13545, a genome-scale metabolic model of Escherichia coli (genome 562.13545): 5 reactions and 7 genes.
The model file names no subsystems; reactions are grouped by the subsystem or pathway that their identifiers have in BiGG, VMH, KEGG or MetaCyc, so a group may be only a fragment of its pathway.

1. riboflavin synthase
   5-amino-6-(D-ribitylamino)uracil + (2S)-2-hydroxy-3-oxobutyl phosphate(2-) -> 6,7-dimethyl-8-(1-D-ribityl)lumazine + 2 H2O + phosphate  (cytosol)
   Genes: NDEOHFAL_00445

2. pyridoxal kinase
   ATP(4-) + pyridoxal -> ADP(3-) + hydron + pyridoxal 5'-phosphate(2-)  (cytosol)
   Genes: NDEOHFAL_02507 or NDEOHFAL_01692

3. superoxide dismutase
   2 hydron + 2 superoxide -> hydrogen peroxide + dioxygen  (cytosol)
   Genes: NDEOHFAL_04043 or NDEOHFAL_01712

4. hydroxyethylthiazole kinase
   5-(2-hydroxyethyl)-4-methylthiazole + ATP(4-) -> 4-methyl-5-(2-phosphonatooxyethyl)thiazole(2-) + ADP(3-) + hydron  (cytosol)
   Genes: NDEOHFAL_02195

5. phosphopantothenate-cysteine ligase
   (R)-4'-phosphonatopantothenate(3-) + CTP(4-) + L-cysteine zwitterion -> N-[(R)-4-phosphonatopantothenoyl]-L-cysteinate(3-) + cytidine 5'-monophosphate(2-) + hydron + diphosphate(3-)  (cytosol)
   Genes: NDEOHFAL_03755

Genes: NDEOHFAL_00445, NDEOHFAL_02507, NDEOHFAL_01692, NDEOHFAL_02195, NDEOHFAL_03755, NDEOHFAL_04043, NDEOHFAL_01712

Subsystem: Cofactor and Prosthetic Group Metabolism